purine deoxyribonucleosides degradation I in an organism or community that the file does not name
Subsystem of SRR22360816_bin.25 (ParkinsonLab/Chicken_microbiome), a genome-scale metabolic model of an organism or community that the file does not name. It holds 3 reactions and 1 gene.

- Phosphate + Deoxyguanosine <=> deoxyribose-1-phosphate + Guanine in the cytosol. Deoxyguanosine:orthophosphate ribosyltransferase (EC 2.4.2.2, 2.4.2.4), encoded by k141_160846_4079_5281. KEGG R01969; MetaNetX MNXR103346.
- Phosphate + Deoxyuridine <=> deoxyribose-1-phosphate + Uracil in the cytosol. deoxyuridine:orthophosphate 2-deoxy-D-ribosyltransferase (EC 2.4.2.2, 2.4.2.4), encoded by k141_160846_4079_5281. KEGG R02484; MetaNetX MNXR97818.
- Phosphate + Deoxyinosine <=> deoxyribose-1-phosphate + HYXN in the cytosol. Deoxyinosine:orthophosphate ribosyltransferase (EC 2.4.2.2, 2.4.2.4), encoded by k141_160846_4079_5281. KEGG R02748; MetaNetX MNXR103348.